sulfolipid synthesis, prokaryotic pathway in an organism or community that the file does not name
Subsystem of Model Exported from COBRA Toolbox (emilpaulitz/PCM), a genome-scale metabolic model of an organism or community that the file does not name. It holds 3 reactions and 4 genes.

- UDP-6-sulfoquinovose [chloroplast] + [GL0201] DG(18:1(9Z)/16:0), prokaryotic [chloroplastMembrane] → Uridine diphosphate [chloroplast] + H+, proton [chloroplast] + [GL0501] SQDG(18:1(9Z)/16:0), prokaryotic [chloroplastMembrane]. sulfoquinovosyl transferase (EC 2.4.1.-), encoded by ATJea_5G10220.
- O2, oxygen [chloroplast] + 2 H+, proton [chloroplast] + 2 Reduced ferredoxin [chloroplast] + [GL0501] SQDG(18:1(9Z)/16:0), prokaryotic [chloroplastMembrane] → 2 H2O, water [chloroplast] + 2 Oxidized ferredoxin [chloroplast] + [GL0501] SQDG(18:2(9Z,12Z)/16:0), prokaryotic [chloroplastMembrane]. omega-6 fatty acid desaturase, chloroplastic (EC 1.14.19.23), encoded by ATJea_4G37850.
- O2, oxygen [chloroplast] + 2 H+, proton [chloroplast] + 2 Reduced ferredoxin [chloroplast] + [GL0501] SQDG(18:2(9Z,12Z)/16:0), prokaryotic [chloroplastMembrane] → 2 H2O, water [chloroplast] + 2 Oxidized ferredoxin [chloroplast] + [GL0501] SQDG(18:3(9Z,12Z,15Z)/16:0), prokaryotic [chloroplastMembrane]. sn-2 acyl-lipid omega-3 desaturase, chloroplastic (EC 1.14.19.35), encoded by ATJea_3G20040 or ATJea_5G14470. PMID 15545277.